Alanine, aspartate and glutamate metabolism - Pseudomonas fluorescens UK4
KEGG pathway pfn00250
Organism: Pseudomonas fluorescens UK4 (Prokaryotes > Bacteria > other Gammaproteobacteria > Pseudomonas)
Projected from a reference pathway through KEGG orthologs, so not all of it need apply to this organism.
Class: Metabolism > Amino acid metabolism

GABA (gamma-Aminobutyrate) shunt (module M00027, partly present)
Step 1: L-Glutamate => 4-Aminobutanoate. Reaction R00261. No gene is listed for this step.
Step 2: 4-Aminobutanoate <=> Succinate semialdehyde. 4-Aminobutanoate + 2-Oxoglutarate <=> Succinate semialdehyde + L-Glutamate (R01648, EC 2.6.1.19). Catalysed by 4-aminobutyrate aminotransferase / (S)-3-amino-2-methylpropionate transaminase / 5-aminovalerate transaminase: HZ99_11460; 5-aminovalerate/4-aminobutyrate aminotransferase: HZ99_18770. Alternatively: 4-Aminobutanoate + Pyruvate <=> Succinate semialdehyde + L-Alanine (R10178, EC 2.6.1.96). Catalysed by 4-aminobutyrate---pyruvate transaminase: HZ99_03390.
Step 3: Succinate semialdehyde => Succinate. Succinate semialdehyde + NAD+ + H2O <=> Succinate + NADH + H+ (R00713, EC 1.2.1.16, 1.2.1.24). Catalysed by succinate-semialdehyde dehydrogenase / glutarate-semialdehyde dehydrogenase: gabD (HZ99_00570), gabD (HZ99_03395), HZ99_13800, gabD (HZ99_18765); succinate-semialdehyde dehydrogenase: HZ99_07685. Alternatively: Succinate semialdehyde + NADP+ + H2O <=> Succinate + NADPH + H+ (R00714, EC 1.2.1.16, 1.2.1.79). Catalysed by succinate-semialdehyde dehydrogenase / glutarate-semialdehyde dehydrogenase: gabD, HZ99_13800; succinate-semialdehyde dehydrogenase: HZ99_07685.

Further reactions
  L-Glutamate <=> Ammonia + 2-Oxoglutarate. L-Glutamate + NAD+ + H2O <=> 2-Oxoglutarate + Ammonia + NADH + H+ (R00243, EC 1.4.1.2). Catalysed by glutamate dehydrogenase: HZ99_01095.
  L-Glutamate <=> Ammonia + 2-Oxoglutarate. L-Glutamate + NADP+ + H2O <=> 2-Oxoglutarate + Ammonia + NADPH + H+ (R00248, EC 1.4.1.13, 1.4.1.4). Catalysed by glutamate dehydrogenase (NADP+): HZ99_13060; glutamate synthase (NADPH) large chain: gltB (HZ99_20200); glutamate synthase (NADPH) small chain: HZ99_20205.
  L-Glutamine + 2-Oxoglutarate => L-Glutamate. 2 L-Glutamate + NADP+ <=> L-Glutamine + 2-Oxoglutarate + NADPH + H+ (R00114, EC 1.4.1.13). Catalysed by glutamate synthase (NADPH) large chain: gltB; glutamate synthase (NADPH) small chain: HZ99_20205.
  L-Glutamate => L-Glutamine. ATP + L-Glutamate + Ammonia <=> ADP + Orthophosphate + L-Glutamine (R00253, EC 6.3.1.2). Catalysed by glutamine synthetase: HZ99_06435, HZ99_06775, HZ99_16300, HZ99_16310, glnA (HZ99_19815), HZ99_25210.
  L-Glutamine => Ammonia + L-Glutamate. L-Glutamine + H2O <=> L-Glutamate + Ammonia (R00256, EC 3.5.1.38, 6.3.5.5). Catalysed by carbamoyl-phosphate synthase large subunit: carB (HZ99_22185); carbamoyl-phosphate synthase small subunit: HZ99_22180; glutamin-(asparagin-)ase: HZ99_07380.
  L-Glutamine => Carbamoyl phosphate. 2 ATP + L-Glutamine + HCO3- + H2O <=> 2 ADP + Orthophosphate + L-Glutamate + Carbamoyl phosphate (R00575, EC 6.3.5.5). Catalysed by carbamoyl-phosphate synthase large subunit: carB; carbamoyl-phosphate synthase small subunit: HZ99_22180.
  2-Oxoglutaramate => 2-Oxoglutarate. 2-Oxoglutaramate + H2O <=> 2-Oxoglutarate + Ammonia (R00269, EC 3.5.1.3). Catalysed by omega-amidase: HZ99_23620.
  L-Glutamine => D-Glucosamine 6-phosphate. L-Glutamine + D-Fructose 6-phosphate <=> L-Glutamate + D-Glucosamine 6-phosphate (R00768, EC 2.6.1.16). Catalysed by glutamine---fructose-6-phosphate transaminase (isomerizing): HZ99_17745, HZ99_23760.
  L-Glutamine => 5-Phosphoribosylamine. 5-Phosphoribosylamine + Diphosphate + L-Glutamate <=> L-Glutamine + 5-Phospho-alpha-D-ribose 1-diphosphate + H2O (R01072, EC 2.4.2.14). Catalysed by amidophosphoribosyltransferase: HZ99_07510.
  (S)-1-Pyrroline-5-carboxylate <=> L-Glutamate. (S)-1-Pyrroline-5-carboxylate + NAD+ + 2 H2O <=> L-Glutamate + NADH + H+ (R00707, EC 1.2.1.88). Catalysed by RHH-type transcriptional regulator, proline utilization regulon repressor / proline dehydrogenase / delta 1-pyrroline-5-carboxylate dehydrogenase: putA (HZ99_20370).
  (S)-1-Pyrroline-5-carboxylate <=> L-Glutamate. (S)-1-Pyrroline-5-carboxylate + NADP+ + 2 H2O <=> L-Glutamate + NADPH + H+ (R00708, EC 1.2.1.88). Catalysed by RHH-type transcriptional regulator, proline utilization regulon repressor / proline dehydrogenase / delta 1-pyrroline-5-carboxylate dehydrogenase: putA.
  L-Alanine <=> Pyruvate. L-Alanine + 2-Oxoglutarate <=> Pyruvate + L-Glutamate (R00258, EC 2.6.1.2). Catalysed by alanine-synthesizing transaminase: HZ99_27480.
  2-Oxosuccinamate => Oxaloacetate. 2-Oxosuccinamate + H2O <=> Oxaloacetate + Ammonia (R00348, EC 3.5.1.3). Catalysed by omega-amidase: HZ99_23620.
  L-Aspartate <=> Oxaloacetate. L-Aspartate + 2-Oxoglutarate <=> Oxaloacetate + L-Glutamate (R00355, EC 2.6.1.1). Catalysed by aspartate aminotransferase: HZ99_25760.
  L-Aspartate => Oxaloacetate. L-Aspartate + H2O + Oxygen <=> Oxaloacetate + Ammonia + Hydrogen peroxide (R00357, EC 1.4.3.16). Catalysed by L-aspartate oxidase: HZ99_24980.
  L-Asparagine => L-Aspartate. L-Asparagine + H2O <=> L-Aspartate + Ammonia (R00485, EC 3.5.1.1, 3.5.1.38). Catalysed by L-asparaginase: HZ99_17200; glutamin-(asparagin-)ase: HZ99_07380.
  L-Aspartate => Fumarate. L-Aspartate <=> Fumarate + Ammonia (R00490, EC 4.3.1.1). Catalysed by aspartate ammonia-lyase: aspA (HZ99_17190).
  L-Aspartate <=> L-Asparagine. ATP + L-Aspartate + L-Glutamine + H2O <=> AMP + Diphosphate + L-Asparagine + L-Glutamate (R00578, EC 6.3.5.4). Catalysed by asparagine synthase (glutamine-hydrolysing): HZ99_26960.
  L-Aspartate => N6-(1,2-Dicarboxyethyl)-AMP. GTP + IMP + L-Aspartate <=> GDP + Orthophosphate + N6-(1,2-Dicarboxyethyl)-AMP (R01135, EC 6.3.4.4). Catalysed by adenylosuccinate synthase: HZ99_20685.
  N6-(1,2-Dicarboxyethyl)-AMP => Fumarate. N6-(1,2-Dicarboxyethyl)-AMP <=> Fumarate + AMP (R01083, EC 4.3.2.2). Catalysed by adenylosuccinate lyase: HZ99_05750.
  L-Aspartate => N-Carbamoyl-L-aspartate. Carbamoyl phosphate + L-Aspartate <=> Orthophosphate + N-Carbamoyl-L-aspartate (R01397, EC 2.1.3.2). Catalysed by aspartate carbamoyltransferase catalytic subunit: pyrB (HZ99_15890).
  L-Aspartate => N-(L-Arginino)succinate. ATP + L-Citrulline + L-Aspartate <=> AMP + Diphosphate + N-(L-Arginino)succinate (R01954, EC 6.3.4.5). Catalysed by argininosuccinate synthase: HZ99_11325.
  N-(L-Arginino)succinate => Fumarate. N-(L-Arginino)succinate <=> Fumarate + L-Arginine (R01086, EC 4.3.2.1). Catalysed by argininosuccinate lyase: HZ99_16695.

Compounds on the reference map, across all species
Ammonia; Pyruvate; L-Glutamate; 2-Oxoglutarate; Oxaloacetate; L-Alanine; Succinate; L-Aspartate; L-Glutamine; Fumarate; L-Asparagine; Citrate; Carbamoyl phosphate; Succinate semialdehyde; 4-Aminobutanoate; D-Glucosamine 6-phosphate; D-Aspartate; N-Carbamoyl-L-aspartate; 2-Oxoglutaramate; N-Acetyl-L-aspartate; 2-Oxosuccinamate; 5-Phosphoribosylamine; N-(L-Arginino)succinate; N6-(1,2-Dicarboxyethyl)-AMP; (S)-1-Pyrroline-5-carboxylate; N-Acetylaspartylglutamate; beta-Citryl-L-glutamate; N-Acetylaspartylglutamylglutamate

Related pathways
  Glycolysis / Gluconeogenesis; Citrate cycle (TCA cycle); Arginine biosynthesis; Purine metabolism; Pyrimidine metabolism; Glycine, serine and threonine metabolism; Monobactam biosynthesis; Lysine biosynthesis; Arginine and proline metabolism; Histidine metabolism; beta-Alanine metabolism; Cyanoamino acid metabolism; D-Amino acid metabolism; Glutathione metabolism; Amino sugar and nucleotide sugar metabolism; Pyruvate metabolism; Glyoxylate and dicarboxylate metabolism; Butanoate metabolism; C5-Branched dibasic acid metabolism; Nicotinate and nicotinamide metabolism; Pantothenate and CoA biosynthesis; Porphyrin metabolism; Nitrogen metabolism
